KT2440-Final (SBRG/Pseudomonas_putida_GEMs): Aliphatic open-chain ketones metabolism
Organism: Pseudomonas putida KT2440
5 reactions and 1 gene.
The model file names no subsystems; reactions are grouped by the subsystem or pathway that their identifiers have in BiGG, VMH, KEGG or MetaCyc, so a group may be only a fragment of its pathway.

1. baeyer-villiger monooxygenase (BVMO1)
   H+ + 2 Nonanone + NADPH + O2 -> H2O + Heptyl acetate + NADP+  (cytosol)
   Genes: PP_2805

2. baeyer-villiger monooxygenase (BVMO2)
   2 Decanone + H+ + NADPH + O2 -> H2O + NADP+ + Octyl acetate  (cytosol)
   Genes: PP_2805

3. baeyer-villiger monooxygenase (BVMO3)
   3 Decanone + H+ + NADPH + O2 -> 0.5 Ethyl octanoate + H2O + 0.5 Heptyl propionate + NADP+  (cytosol)
   Genes: PP_2805

4. baeyer-villiger monooxygenase (BVMO4)
   4 Decanone + H+ + NADPH + O2 -> H2O + Hexyl butirate + NADP+  (cytosol)
   Genes: PP_2805

5. baeyer-villiger monooxygenase (BVMO5)
   H+ + NADPH + O2 + 2 Undecanone -> H2O + 0.22 Methyl decanoate + NADP+ + 0.78 Nonyl acetate  (cytosol)
   Genes: PP_2805